Pathway: Histidine metabolism - Listeria monocytogenes SLCC2376 (serotype 4c)
KEGG pathway lmon00340
Organism: Listeria monocytogenes SLCC2376 (serotype 4c) (Prokaryotes > Bacteria > Bacilli > Listeria)
The steps and any description are KEGG's general ones. This genome's genes are matched to them by orthology.
Class: Metabolism > Amino acid metabolism

Histidine biosynthesis, PRPP => histidine (module M00026, complete in this genome)
Step 1: 5-Phospho-alpha-D-ribose 1-diphosphate <=> 1-(5-Phospho-D-ribosyl)-ATP. 1-(5-Phospho-D-ribosyl)-ATP + Diphosphate <=> ATP + 5-Phospho-alpha-D-ribose 1-diphosphate (R01071, EC 2.4.2.17). Catalysed by ATP phosphoribosyltransferase: hisG (LMOSLCC2376_0547); ATP phosphoribosyltransferase regulatory subunit: hisZ (LMOSLCC2376_0548).
Step 2: 1-(5-Phospho-D-ribosyl)-ATP => Phosphoribosyl-AMP. 1-(5-Phospho-D-ribosyl)-ATP + H2O <=> Phosphoribosyl-AMP + Diphosphate (R04035, EC 3.6.1.31). Catalysed by phosphoribosyl-ATP pyrophosphohydrolase: hisE (LMOSLCC2376_0540).
Step 3: Phosphoribosyl-AMP => 5-(5-Phospho-D-ribosylaminoformimino)-1-(5-phosphoribosyl)-imidazole-4-carboxamide. Phosphoribosyl-AMP + H2O <=> 5-(5-Phospho-D-ribosylaminoformimino)-1-(5-phosphoribosyl)-imidazole-4-carboxamide (R04037, EC 3.5.4.19). Catalysed by phosphoribosyl-AMP cyclohydrolase: hisI (LMOSLCC2376_0541).
Step 4: 5-(5-Phospho-D-ribosylaminoformimino)-1-(5-phosphoribosyl)-imidazole-4-carboxamide <=> N-(5'-Phospho-D-1'-ribulosylformimino)-5-amino-1-(5''-phospho-D-ribosyl)-4-imidazolecarboxamide (R04640, EC 5.3.1.16). Catalysed by phosphoribosylformimino-5-aminoimidazole carboxamide ribotide isomerase: hisA (LMOSLCC2376_0543).
Step 5: N-(5'-Phospho-D-1'-ribulosylformimino)-5-amino-1-(5''-phospho-D-ribosyl)-4-imidazolecarboxamide => D-erythro-1-(Imidazol-4-yl)glycerol 3-phosphate. N-(5'-Phospho-D-1'-ribulosylformimino)-5-amino-1-(5''-phospho-D-ribosyl)-4-imidazolecarboxamide + L-Glutamine <=> D-erythro-1-(Imidazol-4-yl)glycerol 3-phosphate + 1-(5'-Phosphoribosyl)-5-amino-4-imidazolecarboxamide + L-Glutamate (R04558, EC 4.3.2.10). Catalysed by imidazole glycerol-phosphate synthase subunit HisF: hisF (LMOSLCC2376_0542); imidazole glycerol-phosphate synthase subunit HisH: hisH (LMOSLCC2376_0544).
Step 6: D-erythro-1-(Imidazol-4-yl)glycerol 3-phosphate => 3-(Imidazol-4-yl)-2-oxopropyl phosphate. D-erythro-1-(Imidazol-4-yl)glycerol 3-phosphate <=> 3-(Imidazol-4-yl)-2-oxopropyl phosphate + H2O (R03457, EC 4.2.1.19). Catalysed by imidazoleglycerol-phosphate dehydratase: hisB (LMOSLCC2376_0545).
Step 7: 3-(Imidazol-4-yl)-2-oxopropyl phosphate <=> L-Histidinol phosphate. L-Histidinol phosphate + 2-Oxoglutarate <=> 3-(Imidazol-4-yl)-2-oxopropyl phosphate + L-Glutamate (R03243, EC 2.6.1.9). Catalysed by histidinol-phosphate aminotransferase: hisC (LMOSLCC2376_1887).
Step 8: L-Histidinol phosphate => L-Histidinol. L-Histidinol phosphate + H2O <=> L-Histidinol + Orthophosphate (R03013, EC 3.1.3.15). Catalysed by histidinol-phosphatase (PHP family): hisJ (LMOSLCC2376_0549).
Step 9: L-Histidinol => L-Histidinal. L-Histidinol + NAD+ <=> L-Histidinal + NADH + H+ (R03012, EC 1.1.1.23). Catalysed by histidinol dehydrogenase: hisD (LMOSLCC2376_0546).
Step 10: L-Histidinal => L-Histidine. L-Histidinal + H2O + NAD+ <=> L-Histidine + NADH + H+ (R01163, EC 1.1.1.23). Catalysed by histidinol dehydrogenase: hisD.

Modules complete in this genome
* Histidine biosynthesis, PRPP => histidine (M00026)
